AGORA2 Escherichia coli DEC5B: Transport, periplasmatic (part 3 of 6)
Organism: Escherichia coli DEC5B
1143 reactions.

reaction | equation | compartment | EC | gene rule | PMID
Glucuronate transport in via proton symport cerivastatin-M23-glucuronide, periplasmatic | cerivastatin-M23-glucuronide [periplasm] + proton [periplasm] -> cerivastatin-M23-glucuronide [cytosol] + proton [cytosol] | several | - | - | -
Cyanate diffusion extracellular to periplasm | Cyanate [extracellular space] <-> Cyanate [periplasm] | several | - | - | -
Cyanate transport via proton symport, periplasmatic | Cyanate [periplasm] + proton [periplasm] -> Cyanate [cytosol] + proton [cytosol] | several | - | - | -
Cytidine diffusion extracellular to periplasm | Cytidine [extracellular space] <-> Cytidine [periplasm] | several | - | - | -
cytidine transport in via proton symport, periplasmatic | Cytidine [periplasm] + proton [periplasm] -> Cytidine [cytosol] + proton [cytosol] | several | - | - | -
Cytidine Transport in via Sodium Symport, periplasmatic | Cytidine [periplasm] + Sodium [periplasm] -> Cytidine [cytosol] + Sodium [cytosol] | several | - | - | -
Clonazepam diffusion extracellular to periplasm | Clonazepam [extracellular space] <-> Clonazepam [periplasm] | several | - | - | -
Deaminated Amiodarone Glucuronide (M14) diffusion extracellular to periplasm | Deaminated Amiodarone Glucuronide (M14) [extracellular space] <-> Deaminated Amiodarone Glucuronide (M14) [periplasm] | several | - | - | -
Glucuronate transport in via proton symport Deaminated Amiodarone Glucuronide (M14), periplasmatic | Deaminated Amiodarone Glucuronide (M14) [periplasm] + proton [periplasm] -> Deaminated Amiodarone Glucuronide (M14) [cytosol] + proton [cytosol] | several | - | - | -
beta-glucuronidase reaction product export Deaminated Amiodarone (M5), periplasmatic | Deaminated Amiodarone (M5) [cytosol] -> Deaminated Amiodarone (M5) [periplasm] | several | - | - | -
Deaminated Amiodarone (M5) diffusion extracellular to periplasm | Deaminated Amiodarone (M5) [extracellular space] <-> Deaminated Amiodarone (M5) [periplasm] | several | - | - | -
2-deoxyadenosine diffusion extracellular to periplasm | 2-deoxyadenosine [extracellular space] <-> 2-deoxyadenosine [periplasm] | several | - | - | -
deoxyadenosine transport in via proton symport reversible, periplasmatic | 2-deoxyadenosine [periplasm] + proton [periplasm] <-> 2-deoxyadenosine [cytosol] + proton [cytosol] | several | - | - | -
Diclofenac Acyl Glucuronide diffusion extracellular to periplasm | Diclofenac Acyl Glucuronide [extracellular space] <-> Diclofenac Acyl Glucuronide [periplasm] | several | - | - | -
Glucuronate transport in via proton symport Diclofenac Acyl Glucuronide, periplasmatic | Diclofenac Acyl Glucuronide [periplasm] + proton [periplasm] -> Diclofenac Acyl Glucuronide [cytosol] + proton [cytosol] | several | - | - | -
beta-glucuronidase reaction product export Diclofenac, periplasmatic | Diclofenac [cytosol] -> Diclofenac [periplasm] | several | - | - | -
Diclofenac diffusion extracellular to periplasm | Diclofenac [extracellular space] <-> Diclofenac [periplasm] | several | - | - | -
deoxycholic acid diffusion extracellular to periplasm | deoxycholic acid [extracellular space] <-> deoxycholic acid [periplasm] | several | - | - | -
Deoxycytidine diffusion extracellular to periplasm | Deoxycytidine [extracellular space] <-> Deoxycytidine [periplasm] | several | - | - | -
deoxycytidine transport in via proton symport reversible, periplasmatic | Deoxycytidine [periplasm] + proton [periplasm] <-> Deoxycytidine [cytosol] + proton [cytosol] | several | - | - | -
Di-N-Desethylamiodarone Glucuronide Conjugate (DDEA_Glc)  diffusion extracellular to periplasm | Di-N-Desethylamiodarone Glucuronide Conjugate (DDEA_Glc) [extracellular space] <-> Di-N-Desethylamiodarone Glucuronide Conjugate (DDEA_Glc) [periplasm] | several | - | - | -
Glucuronate transport in via proton symport Di-N-Desethylamiodarone Glucuronide Conjugate (DDEA_Glc), periplasmatic | Di-N-Desethylamiodarone Glucuronide Conjugate (DDEA_Glc) [periplasm] + proton [periplasm] -> Di-N-Desethylamiodarone Glucuronide Conjugate (DDEA_Glc) [cytosol] + proton [cytosol] | several | - | - | -
beta-glucuronidase reaction product export Di-N-Desethylamiodarone (DDEA), periplasmatic | Di-N-Desethylamiodarone (DDEA) [cytosol] -> Di-N-Desethylamiodarone (DDEA) [periplasm] | several | - | - | -
Di-N-Desethylamiodarone (DDEA)  diffusion extracellular to periplasm | Di-N-Desethylamiodarone (DDEA) [extracellular space] <-> Di-N-Desethylamiodarone (DDEA) [periplasm] | several | - | - | -
Desmethylastemozole Glucuronide diffusion extracellular to periplasm | Desmethylastemozole Glucuronide [extracellular space] <-> Desmethylastemozole Glucuronide [periplasm] | several | - | - | -
Glucuronate transport in via proton symport Desmethylastemozole Glucuronide, periplasmatic | Desmethylastemozole Glucuronide [periplasm] + proton [periplasm] -> Desmethylastemozole Glucuronide [cytosol] + proton [cytosol] | several | - | - | -
beta-glucuronidase reaction product export Desmethylastemizole, periplasmatic | Desmethylastemizole [cytosol] -> Desmethylastemizole [periplasm] | several | - | - | -
Desmethylastemizole diffusion extracellular to periplasm | Desmethylastemizole [extracellular space] <-> Desmethylastemizole [periplasm] | several | - | - | -
Gemcitabine diffusion extracellular to periplasm | Gemcitabine [extracellular space] <-> Gemcitabine [periplasm] | several | - | - | -
Cytidine Deaminase (Gemcitabine), periplasmatic | Gemcitabine + Water + proton -> 2,2-Difluorodeoxyuridine + Ammonium | periplasm | - | - | -
2,2-Difluorodeoxyuridine diffusion extracellular to periplasm | 2,2-Difluorodeoxyuridine [extracellular space] <-> 2,2-Difluorodeoxyuridine [periplasm] | several | - | - | -
glycochenodeoxycholate diffusion extracellular to periplasm | glycochenodeoxycholate [extracellular space] <-> glycochenodeoxycholate [periplasm] | several | - | - | -
Deoxyguanosine diffusion extracellular to periplasm | Deoxyguanosine [extracellular space] <-> Deoxyguanosine [periplasm] | several | - | - | -
deoxyguanosine transport in via proton symport, periplasmatic | Deoxyguanosine [periplasm] + proton [periplasm] -> Deoxyguanosine [cytosol] + proton [cytosol] | several | - | - | -
2,3-dihydroxicinnamic acid diffusion extracellular to periplasm | 2,3-dihydroxicinnamic acid [extracellular space] <-> 2,3-dihydroxicinnamic acid [periplasm] | several | - | - | -
2,3-dihydroxicinnamic acid transport in via proton symport reversible, periplasmatic | 2,3-dihydroxicinnamic acid [periplasm] + proton [periplasm] <-> 2,3-dihydroxicinnamic acid [cytosol] + proton [cytosol] | several | - | - | -
3-(2,3-Dihydroxyphenyl)propanoate diffusion extracellular to periplasm | 3-(2,3-Dihydroxyphenyl)propanoate [extracellular space] <-> 3-(2,3-Dihydroxyphenyl)propanoate [periplasm] | several | - | - | -
3-(2,3-Dihydroxyphenyl)propanoate transport in via proton symport reversible, periplasmatic | 3-(2,3-Dihydroxyphenyl)propanoate [periplasm] + proton [periplasm] <-> 3-(2,3-Dihydroxyphenyl)propanoate [cytosol] + proton [cytosol] | several | - | - | -
Digoxin 16-Glucuronide diffusion extracellular to periplasm | Digoxin 16-Glucuronide [extracellular space] <-> Digoxin 16-Glucuronide [periplasm] | several | - | - | -
Glucuronate transport in via proton symport Digoxin 16-Glucuronide, periplasmatic | Digoxin 16-Glucuronide [periplasm] + proton [periplasm] -> Digoxin 16-Glucuronide [cytosol] + proton [cytosol] | several | - | - | -
beta-glucuronidase reaction product export Digoxin, periplasmatic | Digoxin [cytosol] -> Digoxin [periplasm] | several | - | - | -
Digoxin diffusion extracellular to periplasm | Digoxin [extracellular space] <-> Digoxin [periplasm] | several | - | - | -
Deoxyinosine diffusion extracellular to periplasm | Deoxyinosine [extracellular space] <-> Deoxyinosine [periplasm] | several | - | - | -
deoxyinosine transport in via proton symport, periplasmatic | Deoxyinosine [periplasm] + proton [periplasm] -> Deoxyinosine [cytosol] + proton [cytosol] | several | - | - | -
Deleobuvir Glucuronide diffusion extracellular to periplasm | Deleobuvir Glucuronide [extracellular space] <-> Deleobuvir Glucuronide [periplasm] | several | - | - | -
Glucuronate transport in via proton symport Deleobuvir Glucuronide, periplasmatic | Deleobuvir Glucuronide [periplasm] + proton [periplasm] -> Deleobuvir Glucuronide [cytosol] + proton [cytosol] | several | - | - | -
beta-glucuronidase reaction product export Deleobuvir, periplasmatic | Deleobuvir [cytosol] -> Deleobuvir [periplasm] | several | - | - | -
Deleobuvir diffusion extracellular to periplasm | Deleobuvir [extracellular space] <-> Deleobuvir [periplasm] | several | - | - | -
Dimethylamine diffusion extracellular to periplasm | Dimethylamine [extracellular space] <-> Dimethylamine [periplasm] | several | - | - | -
Dimethylamine transport via proton symport, reversible, periplasmatic | Dimethylamine [periplasm] + proton [periplasm] <-> Dimethylamine [cytosol] + proton [cytosol] | several | - | - | -
Dimethyl sulfoxide diffusion extracellular to periplasm | Dimethyl sulfoxide [extracellular space] <-> Dimethyl sulfoxide [periplasm] | several | - | - | -
Dimethyl sulfide diffusion extracellular to periplasm | Dimethyl sulfide [extracellular space] <-> Dimethyl sulfide [periplasm] | several | - | - | -
beta-glucuronidase reaction product export 5-O-Desmethyl Donepezil, periplasmatic | 5-O-Desmethyl Donepezil [cytosol] -> 5-O-Desmethyl Donepezil [periplasm] | several | - | - | -
5-O-Desmethyl Donepezil diffusion extracellular to periplasm | 5-O-Desmethyl Donepezil [extracellular space] <-> 5-O-Desmethyl Donepezil [periplasm] | several | - | - | -
beta-glucuronidase reaction product export 6-O-Desmethyldonepezil, periplasmatic | 6-O-Desmethyldonepezil [cytosol] -> 6-O-Desmethyldonepezil [periplasm] | several | - | - | -
6-O-Desmethyldonepezil diffusion extracellular to periplasm | 6-O-Desmethyldonepezil [extracellular space] <-> 6-O-Desmethyldonepezil [periplasm] | several | - | - | -
Donepezil Metabolite M11 diffusion extracellular to periplasm | Donepezil Metabolite M11 [extracellular space] <-> Donepezil Metabolite M11 [periplasm] | several | - | - | -
Glucuronate transport in via proton symport Donepezil Metabolite M11, periplasmatic | Donepezil Metabolite M11 [periplasm] + proton [periplasm] -> Donepezil Metabolite M11 [cytosol] + proton [cytosol] | several | - | - | -
Donepezil Metabolite M12 diffusion extracellular to periplasm | Donepezil Metabolite M12 [extracellular space] <-> Donepezil Metabolite M12 [periplasm] | several | - | - | -
Glucuronate transport in via proton symport Donepezil Metabolite M12, periplasmatic | Donepezil Metabolite M12 [periplasm] + proton [periplasm] -> Donepezil Metabolite M12 [cytosol] + proton [cytosol] | several | - | - | -
Donepezil Metabolite M13 diffusion extracellular to periplasm | Donepezil Metabolite M13 [extracellular space] <-> Donepezil Metabolite M13 [periplasm] | several | - | - | -
Glucuronate transport in via proton symport Donepezil Metabolite M13, periplasmatic | Donepezil Metabolite M13 [periplasm] + proton [periplasm] -> Donepezil Metabolite M13 [cytosol] + proton [cytosol] | several | - | - | -
Donepezil Metabolite M14 diffusion extracellular to periplasm | Donepezil Metabolite M14 [extracellular space] <-> Donepezil Metabolite M14 [periplasm] | several | - | - | -
Glucuronate transport in via proton symport Donepezil Metabolite M14, periplasmatic | Donepezil Metabolite M14 [periplasm] + proton [periplasm] -> Donepezil Metabolite M14 [cytosol] + proton [cytosol] | several | - | - | -
beta-glucuronidase reaction product export Donepezil Metabolite M9, periplasmatic | Donepezil Metabolite M9 [cytosol] -> Donepezil Metabolite M9 [periplasm] | several | - | - | -
Donepezil Metabolite M9 diffusion extracellular to periplasm | Donepezil Metabolite M9 [extracellular space] <-> Donepezil Metabolite M9 [periplasm] | several | - | - | -
Etravarine Dihydroxylated Glucuronide diffusion extracellular to periplasm | Etravarine Dihydroxylated Glucuronide [extracellular space] <-> Etravarine Dihydroxylated Glucuronide [periplasm] | several | - | - | -
Glucuronate transport in via proton symport Etravarine Dihydroxylated Glucuronide, periplasmatic | Etravarine Dihydroxylated Glucuronide [periplasm] + proton [periplasm] -> Etravarine Dihydroxylated Glucuronide [cytosol] + proton [cytosol] | several | - | - | -
beta-glucuronidase reaction product export Etravarine Dihydroxylated (M4  M5  M6), periplasmatic | Etravarine Dihydroxylated (M4, M5, M6) [cytosol] -> Etravarine Dihydroxylated (M4, M5, M6) [periplasm] | several | - | - | -
Etravarine Dihydroxylated (M4, M5, M6) diffusion extracellular to periplasm | Etravarine Dihydroxylated (M4, M5, M6) [extracellular space] <-> Etravarine Dihydroxylated (M4, M5, M6) [periplasm] | several | - | - | -
Dihydroxyvoriconazole Glucuronide diffusion extracellular to periplasm | Dihydroxyvoriconazole Glucuronide [extracellular space] <-> Dihydroxyvoriconazole Glucuronide [periplasm] | several | - | - | -
Glucuronate transport in via proton symport Dihydroxyvoriconazole Glucuronide, periplasmatic | Dihydroxyvoriconazole Glucuronide [periplasm] + proton [periplasm] -> Dihydroxyvoriconazole Glucuronide [cytosol] + proton [cytosol] | several | - | - | -
beta-glucuronidase reaction product export Dihydroxyvoriconazole, periplasmatic | Dihydroxyvoriconazole [cytosol] -> Dihydroxyvoriconazole [periplasm] | several | - | - | -
Dihydroxyvoriconazole diffusion extracellular to periplasm | Dihydroxyvoriconazole [extracellular space] <-> Dihydroxyvoriconazole [periplasm] | several | - | - | -
2-deoxy-D-ribose diffusion extracellular to periplasm | 2-deoxy-D-ribose [extracellular space] <-> 2-deoxy-D-ribose [periplasm] | several | - | - | -
Deoxyribose transport via ABC system, periplasmatic | ATP [cytosol] + 2-deoxy-D-ribose [periplasm] + Water [cytosol] -> ADP [cytosol] + 2-deoxy-D-ribose [cytosol] + proton [cytosol] + hydrogenphosphate [cytosol] | several | - | - | -
Deoxyuridine diffusion extracellular to periplasm | Deoxyuridine [extracellular space] <-> Deoxyuridine [periplasm] | several | - | - | -
deoxyuridine transport in via proton symport, periplasmatic | Deoxyuridine [periplasm] + proton [periplasm] -> Deoxyuridine [cytosol] + proton [cytosol] | several | - | - | -
Dextrorphan O-Glucuronide diffusion extracellular to periplasm | Dextrorphan O-Glucuronide [extracellular space] <-> Dextrorphan O-Glucuronide [periplasm] | several | - | - | -
Glucuronate transport in via proton symport Dextrorphan O-Glucuronide, periplasmatic | Dextrorphan O-Glucuronide [periplasm] + proton [periplasm] -> Dextrorphan O-Glucuronide [cytosol] + proton [cytosol] | several | - | - | -
beta-glucuronidase reaction product export Dextrorphan, periplasmatic | Dextrorphan [cytosol] -> Dextrorphan [periplasm] | several | - | - | -
Dextrorphan diffusion extracellular to periplasm | Dextrorphan [extracellular space] <-> Dextrorphan [periplasm] | several | - | - | -
Efavirenz Glucuronide diffusion extracellular to periplasm | Efavirenz Glucuronide [extracellular space] <-> Efavirenz Glucuronide [periplasm] | several | - | - | -
Glucuronate transport in via proton symport Efavirenz Glucuronide, periplasmatic | Efavirenz Glucuronide [periplasm] + proton [periplasm] -> Efavirenz Glucuronide [cytosol] + proton [cytosol] | several | - | - | -
beta-glucuronidase reaction product export Efavirenz, periplasmatic | Efavirenz [cytosol] -> Efavirenz [periplasm] | several | - | - | -
Efavirenz diffusion extracellular to periplasm | Efavirenz [extracellular space] <-> Efavirenz [periplasm] | several | - | - | -
Eltrombopag Glucuronide (M2) diffusion extracellular to periplasm | Eltrombopag Glucuronide (M2) [extracellular space] <-> Eltrombopag Glucuronide (M2) [periplasm] | several | - | - | -
Glucuronate transport in via proton symport Eltrombopag Glucuronide (M2), periplasmatic | Eltrombopag Glucuronide (M2) [periplasm] + proton [periplasm] -> Eltrombopag Glucuronide (M2) [cytosol] + proton [cytosol] | several | - | - | -
Eltrombopag M3 (Glucuronide Conjugate) diffusion extracellular to periplasm | Eltrombopag M3 (Glucuronide Conjugate) [extracellular space] <-> Eltrombopag M3 (Glucuronide Conjugate) [periplasm] | several | - | - | -
Glucuronate transport in via proton symport Eltrombopag M3 (Glucuronide Conjugate), periplasmatic | Eltrombopag M3 (Glucuronide Conjugate) [periplasm] + proton [periplasm] -> Eltrombopag M3 (Glucuronide Conjugate) [cytosol] + proton [cytosol] | several | - | - | -
Eltrombopag M4 (Glucuronide Conjugate) diffusion extracellular to periplasm | Eltrombopag M4 (Glucuronide Conjugate) [extracellular space] <-> Eltrombopag M4 (Glucuronide Conjugate) [periplasm] | several | - | - | -
Glucuronate transport in via proton symport Eltrombopag M4 (Glucuronide Conjugate), periplasmatic | Eltrombopag M4 (Glucuronide Conjugate) [periplasm] + proton [periplasm] -> Eltrombopag M4 (Glucuronide Conjugate) [cytosol] + proton [cytosol] | several | - | - | -
beta-glucuronidase reaction product export Eltrombopag, periplasmatic | Eltrombopag [cytosol] -> Eltrombopag [periplasm] | several | - | - | -
Eltrombopag diffusion extracellular to periplasm | Eltrombopag [extracellular space] <-> Eltrombopag [periplasm] | several | - | - | -
17beta-estradiol 3-glucosiduronic acid diffusion extracellular to periplasm | 17beta-estradiol 3-glucosiduronic acid [extracellular space] <-> 17beta-estradiol 3-glucosiduronic acid [periplasm] | several | - | - | -
Glucuronate transport in via proton symport estradiol-17-glucuronide, periplasmatic | 17beta-estradiol 3-glucosiduronic acid [periplasm] + proton [periplasm] -> 17beta-estradiol 3-glucosiduronic acid [cytosol] + proton [cytosol] | several | - | - | -
beta-glucuronidase reaction product export estradiol, periplasmatic | Estradiol c [cytosol] -> Estradiol c [periplasm] | several | - | - | -
estradiol diffusion extracellular to periplasm | Estradiol c [extracellular space] <-> Estradiol c [periplasm] | several | - | - | -
16-Glucuronide-estriol diffusion extracellular to periplasm | 16-Glucuronide-estriol [extracellular space] <-> 16-Glucuronide-estriol [periplasm] | several | - | - | -
Glucuronate transport in via proton symport estriol-16-glucuronide, periplasmatic | 16-Glucuronide-estriol [periplasm] + proton [periplasm] -> 16-Glucuronide-estriol [cytosol] + proton [cytosol] | several | - | - | -
beta-glucuronidase reaction product export estriol, periplasmatic | Estriol c [cytosol] -> Estriol c [periplasm] | several | - | - | -
estriol diffusion extracellular to periplasm | Estriol c [extracellular space] <-> Estriol c [periplasm] | several | - | - | -
estrone 3-glucosiduronic acid diffusion extracellular to periplasm | estrone 3-glucosiduronic acid [extracellular space] <-> estrone 3-glucosiduronic acid [periplasm] | several | - | - | -
Glucuronate transport in via proton symport Estrone-3-glucuronide, periplasmatic | estrone 3-glucosiduronic acid [periplasm] + proton [periplasm] -> estrone 3-glucosiduronic acid [cytosol] + proton [cytosol] | several | - | - | -
estrone diffusion extracellular to periplasm | Estrone cytosol [extracellular space] <-> Estrone cytosol [periplasm] | several | - | - | -
beta-glucuronidase reaction product export estrone, periplasmatic | Estrone cytosol [cytosol] -> Estrone cytosol [periplasm] | several | - | - | -
etha[c] diffusion extracellular to periplasm | Ethanolamine [extracellular space] <-> Ethanolamine [periplasm] | several | - | - | -
Ethanolamine transport in via proton symport, periplasmatic | Ethanolamine [periplasm] + proton [periplasm] -> Ethanolamine [cytosol] + proton [cytosol] | several | - | - | -
ethanesulfonate diffusion extracellular to periplasm | ethanesulfonate [extracellular space] <-> ethanesulfonate [periplasm] | several | - | - | -
ethanesulfonate transport via ABC system, periplasmatic | ATP [cytosol] + ethanesulfonate [periplasm] + Water [cytosol] -> ADP [cytosol] + ethanesulfonate [cytosol] + proton [cytosol] + hydrogenphosphate [cytosol] | several | - | - | -
ethanol diffusion extracellular to periplasm | Ethanol [extracellular space] <-> Ethanol [periplasm] | several | - | - | -
ethanol reversible transport via proton symport, periplasmatic | Ethanol [periplasm] + proton [periplasm] <-> Ethanol [cytosol] + proton [cytosol] | several | - | - | -
Ezetimibe Glucuronide diffusion extracellular to periplasm | Ezetimibe Glucuronide [extracellular space] <-> Ezetimibe Glucuronide [periplasm] | several | - | - | -
Glucuronate transport in via proton symport Ezetimibe Glucuronide, periplasmatic | Ezetimibe Glucuronide [periplasm] + proton [periplasm] -> Ezetimibe Glucuronide [cytosol] + proton [cytosol] | several | - | - | -
beta-glucuronidase reaction product export Ezetimibe, periplasmatic | Ezetimibe [cytosol] -> Ezetimibe [periplasm] | several | - | - | -
Ezetimibe diffusion extracellular to periplasm | Ezetimibe [extracellular space] <-> Ezetimibe [periplasm] | several | - | - | -
formaldehyde diffusion extracellular to periplasm | formaldehyde [extracellular space] <-> formaldehyde [periplasm] | several | - | - | -
Free Diffusion, periplasmatic | formaldehyde [periplasm] <-> formaldehyde [cytosol] | several | - | - | -
5-Fluorocytosine diffusion extracellular to periplasm | 5-Fluorocytosine [extracellular space] <-> 5-Fluorocytosine [periplasm] | several | - | - | -
5-fluorocytosine transport via Faciliated Diffusion, periplasmatic | 5-Fluorocytosine [periplasm] <-> 5-Fluorocytosine [cytosol] | several | - | - | -
Fe2+ diffusion extracellular to periplasm | Fe2+ [extracellular space] <-> Fe2+ [periplasm] | several | - | - | -
iron (II) transport via ABC system, periplasmatic | ATP [cytosol] + Fe2+ [periplasm] + Water [cytosol] -> ADP [cytosol] + Fe2+ [cytosol] + proton [cytosol] + hydrogenphosphate [cytosol] | several | - | - | -
Fe3+ diffusion extracellular to periplasm | Fe3+ [extracellular space] <-> Fe3+ [periplasm] | several | - | - | -
iron (III) transport via ABC system, periplasmatic | ATP [cytosol] + Fe3+ [periplasm] + Water [cytosol] -> ADP [cytosol] + Fe3+ [cytosol] + proton [cytosol] + hydrogenphosphate [cytosol] | several | 3.6.3.30 | - | -
iron III transport, periplasmatic | Fe3+ [periplasm] -> Fe3+ [cytosol] | several | - | - | -
Ferrichrome diffusion extracellular to periplasm | Ferrichrome [extracellular space] <-> Ferrichrome [periplasm] | several | - | - | -
Ferrichrome transport via ABC module, periplasmatic | ATP [cytosol] + Ferrichrome [periplasm] + Water [cytosol] -> ADP [cytosol] + Ferrichrome [cytosol] + proton [cytosol] + hydrogenphosphate [cytosol] | several | 3.6.3.34 | - | -
Folate secretion, periplasmatic | Folate [cytosol] -> Folate [periplasm] | several | - | - | -
Folate diffusion extracellular to periplasm | Folate [extracellular space] <-> Folate [periplasm] | several | - | - | -
Formate diffusion extracellular to periplasm | Formate [extracellular space] <-> Formate [periplasm] | several | - | - | -
formate transport in via proton symport, periplasmatic | Formate [periplasm] + proton [periplasm] <-> Formate [cytosol] + proton [cytosol] | several | - | - | -
D-Fructuronate diffusion extracellular to periplasm | D-Fructuronate [extracellular space] <-> D-Fructuronate [periplasm] | several | - | - | -
D-fructuronate transport via proton symport, reversible, periplasmatic | D-Fructuronate [periplasm] + proton [periplasm] <-> D-Fructuronate [cytosol] + proton [cytosol] | several | - | - | -
D-Fructose diffusion extracellular to periplasm | D-Fructose [extracellular space] <-> D-Fructose [periplasm] | several | - | - | -
D-fructose transport via PEP:Pyr PTS, periplasmatic | D-Fructose [periplasm] + Phosphoenolpyruvate [cytosol] -> D-Fructose 1-phosphate [cytosol] + Pyruvate [cytosol] | several | - | - | -
L-Fucose 1-phosphate diffusion extracellular to periplasm | L-Fucose 1-phosphate [extracellular space] <-> L-Fucose 1-phosphate [periplasm] | several | - | - | -
Fucose 1-phosphate transport via phosphate antiport, periplasmatic | L-Fucose 1-phosphate [periplasm] + 2 hydrogenphosphate [cytosol] <-> L-Fucose 1-phosphate [cytosol] + 2 hydrogenphosphate [periplasm] | several | - | - | -
Fumarate diffusion extracellular to periplasm | Fumarate [extracellular space] <-> Fumarate [periplasm] | several | - | - | -
Fumarate transport via proton symport (2 H), periplasmatic | Fumarate [periplasm] + 2 proton [periplasm] -> Fumarate [cytosol] + 2 proton [cytosol] | several | - | - | -
Fumarate transport via diffusion, periplasmatic | Fumarate [cytosol] <-> Fumarate [periplasm] | several | - | - | -
fumarate irreversible transport via symport, periplasmatic | Fumarate [periplasm] + proton [periplasm] -> Fumarate [cytosol] + proton [cytosol] | several | - | - | -
fluvstatin-glucuronide diffusion extracellular to periplasm | fluvstatin-glucuronide [extracellular space] <-> fluvstatin-glucuronide [periplasm] | several | - | - | -
Glucuronate transport in via proton symport fluvstatin-glucuronide, periplasmatic | fluvstatin-glucuronide [periplasm] + proton [periplasm] -> fluvstatin-glucuronide [cytosol] + proton [cytosol] | several | - | - | -
des-isopropyl-dihydro-fluvastatin-tetranor-glucuronide diffusion extracellular to periplasm | des-isopropyl-dihydro-fluvastatin-tetranor-glucuronide [extracellular space] <-> des-isopropyl-dihydro-fluvastatin-tetranor-glucuronide [periplasm] | several | - | - | -
Glucuronate transport in via proton symport des-isopropyl-dihydro-fluvastatin-tetranor-glucuronide, periplasmatic | des-isopropyl-dihydro-fluvastatin-tetranor-glucuronide [periplasm] + proton [periplasm] -> des-isopropyl-dihydro-fluvastatin-tetranor-glucuronide [cytosol] + proton [cytosol] | several | - | - | -
beta-glucuronidase reaction product export des-isopropyl-dihydro-fluvastatin-tetranor, periplasmatic | des-isopropyl-dihydro-fluvastatin-tetranor [cytosol] -> des-isopropyl-dihydro-fluvastatin-tetranor [periplasm] | several | - | - | -
des-isopropyl-dihydro-fluvastatin-tetranor diffusion extracellular to periplasm | des-isopropyl-dihydro-fluvastatin-tetranor [extracellular space] <-> des-isopropyl-dihydro-fluvastatin-tetranor [periplasm] | several | - | - | -
beta-glucuronidase reaction product export fluvastatin, periplasmatic | fluvastatin [cytosol] -> fluvastatin [periplasm] | several | - | - | -
fluvastatin diffusion extracellular to periplasm | fluvastatin [extracellular space] <-> fluvastatin [periplasm] | several | - | - | -
D-Glucose 6-phosphate diffusion extracellular to periplasm | D-Glucose 6-phosphate [extracellular space] <-> D-Glucose 6-phosphate [periplasm] | several | - | - | -
Glucose-6-phosphate transport via phosphate antiport, periplasmatic | D-Glucose 6-phosphate [periplasm] + 2 hydrogenphosphate [cytosol] -> D-Glucose 6-phosphate [cytosol] + 2 hydrogenphosphate [periplasm] | several | - | - | -
D-Galactonate diffusion extracellular to periplasm | D-Galactonate [extracellular space] <-> D-Galactonate [periplasm] | several | - | - | -
D-galactonate transport via proton symport, reversible, periplasmatic | D-Galactonate [periplasm] + proton [periplasm] <-> D-Galactonate [cytosol] + proton [cytosol] | several | - | - | -
D-Galactarate diffusion extracellular to periplasm | D-Galactarate [extracellular space] <-> D-Galactarate [periplasm] | several | - | - | -
galactarate transport in via proton symport, periplasmatic | D-Galactarate [periplasm] + proton [periplasm] <-> D-Galactarate [cytosol] + proton [cytosol] | several | - | - | -
galactitol diffusion extracellular to periplasm | galactitol [extracellular space] <-> galactitol [periplasm] | several | - | - | -
Galactitol transport via PEP:Pyr PTS, periplasmatic | galactitol [periplasm] + Phosphoenolpyruvate [cytosol] -> Galactitol 1-phosphate [cytosol] + Pyruvate [cytosol] | several | - | - | -
galacturonate transport in via proton symport, periplasmatic | D-Galacturonate [cytosol] + proton [cytosol] <-> D-Galacturonate [periplasm] + proton [periplasm] | several | - | - | -
D-Galacturonate diffusion extracellular to periplasm | D-Galacturonate [extracellular space] <-> D-Galacturonate [periplasm] | several | - | - | -
D-Galactose diffusion extracellular to periplasm | D-Galactose [extracellular space] <-> D-Galactose [periplasm] | several | - | - | -
D-galactose transport via ABC system, periplasmatic | ATP [cytosol] + D-Galactose [periplasm] + Water [cytosol] -> ADP [cytosol] + D-Galactose [cytosol] + proton [cytosol] + hydrogenphosphate [cytosol] | several | 3.6.3.17 | - | -
Galactose Transport (Uniport), periplasmatic | D-Galactose [periplasm] <-> D-Galactose [cytosol] | several | - | - | -
D-Galactose Transport via Proton Symport, periplasmatic | D-Galactose [periplasm] + 2 proton [periplasm] -> D-Galactose [cytosol] + 2 proton [cytosol] | several | - | - | -
D-Glucosamine diffusion extracellular to periplasm | D-Glucosamine [extracellular space] <-> D-Glucosamine [periplasm] | several | - | - | -
D-glucosamine transport via PEP:Pyr PTS, periplasmatic | D-Glucosamine [periplasm] + Phosphoenolpyruvate [cytosol] -> D-Glucosamine 6-phosphate [cytosol] + Pyruvate [cytosol] | several | - | - | -
gamma-butyrobetaine transport, periplasmatic | gamma-butyrobetaine [cytosol] -> gamma-butyrobetaine [periplasm] | several | - | - | -
Glycocholate diffusion extracellular to periplasm | glycocholate [extracellular space] <-> glycocholate [periplasm] | several | - | - | -
glucuronide-conjugate of 3-methoxy-acetaminophen diffusion extracellular to periplasm | glucuronide-conjugate of 3-methoxy-acetaminophen [extracellular space] <-> glucuronide-conjugate of 3-methoxy-acetaminophen [periplasm] | several | - | - | -
Glucuronate transport in via proton symport glucuronide-conjugate of 3-methoxy-acetaminophen, periplasmatic | glucuronide-conjugate of 3-methoxy-acetaminophen [periplasm] + proton [periplasm] -> glucuronide-conjugate of 3-methoxy-acetaminophen [cytosol] + proton [cytosol] | several | - | - | -
D-gluconate diffusion extracellular to periplasm | D-gluconate [extracellular space] <-> D-gluconate [periplasm] | several | - | - | -
D-gluconate transport via proton symport, reversible, periplasmatic | D-gluconate [periplasm] + proton [periplasm] <-> D-gluconate [cytosol] + proton [cytosol] | several | - | - | -
D-glucarate(2-) diffusion extracellular to periplasm | D-glucarate(2-) [extracellular space] <-> D-glucarate(2-) [periplasm] | several | - | - | -
glucarate transport in via proton symport, periplasmatic | D-glucarate(2-) [periplasm] + proton [periplasm] <-> D-glucarate(2-) [cytosol] + proton [cytosol] | several | - | - | -
D-glucuronate diffusion extracellular to periplasm | D-glucuronate [extracellular space] <-> D-glucuronate [periplasm] | several | - | - | -
glucuronate transport in via proton symport, periplasmatic | D-glucuronate [periplasm] + proton [periplasm] <-> D-glucuronate [cytosol] + proton [cytosol] | several | - | - | -
D-glucose diffusion extracellular to periplasm | D-glucose [extracellular space] <-> D-glucose [periplasm] | several | - | - | -
D-glucose transport via ABC system, periplasmatic | ATP [cytosol] + D-glucose [periplasm] + Water [cytosol] -> ADP [cytosol] + D-glucose [cytosol] + proton [cytosol] + hydrogenphosphate [cytosol] | several | 3.6.3.17 | - | -
D-glucose transport via PEP:Pyr PTS, periplasmatic | D-glucose [periplasm] + Phosphoenolpyruvate [cytosol] -> D-Glucose 6-phosphate [cytosol] + Pyruvate [cytosol] | several | - | - | -
L-glutamine diffusion extracellular to periplasm | L-glutamine [extracellular space] <-> L-glutamine [periplasm] | several | - | - | -
L-glutamine transport via ABC system, periplasmatic | ATP [cytosol] + L-glutamine [periplasm] + Water [cytosol] -> ADP [cytosol] + L-glutamine [cytosol] + proton [cytosol] + hydrogenphosphate [cytosol] | several | 3.6.3.21 | - | -
L-glutamine reversible transport via proton symport, periplasmatic | L-glutamine [periplasm] + proton [periplasm] <-> L-glutamine [cytosol] + proton [cytosol] | several | - | - | -
Galantamine Glucuronide diffusion extracellular to periplasm | Galantamine Glucuronide [extracellular space] <-> Galantamine Glucuronide [periplasm] | several | - | - | -
Glucuronate transport in via proton symport Galantamine Glucuronide, periplasmatic | Galantamine Glucuronide [periplasm] + proton [periplasm] -> Galantamine Glucuronide [cytosol] + proton [cytosol] | several | - | - | -
beta-glucuronidase reaction product export Galantamine, periplasmatic | Galantamine [cytosol] -> Galantamine [periplasm] | several | - | - | -
Galantamine diffusion extracellular to periplasm | Galantamine [extracellular space] <-> Galantamine [periplasm] | several | - | - | -
L-glutamate diffusion extracellular to periplasm | L-glutamate [extracellular space] <-> L-glutamate [periplasm] | several | - | - | -
L-glutamate transport via ABC system, periplasmatic | ATP [cytosol] + L-glutamate [periplasm] + Water [cytosol] -> ADP [cytosol] + L-glutamate [cytosol] + proton [cytosol] + hydrogenphosphate [cytosol] | several | 3.6.3.21 | - | -
L-glutamate transport in via proton symport, periplasmatic | L-glutamate [periplasm] + proton [periplasm] -> L-glutamate [cytosol] + proton [cytosol] | several | - | - | -
Major Facilitator (Mfs) Tcdb:2.A.18.6.3, periplasmatic | L-glutamate [periplasm] + Sodium [periplasm] -> L-glutamate [cytosol] + Sodium [cytosol] | several | - | - | -
Glycyl-L-asparagine diffusion extracellular to periplasm | Glycyl-L-asparagine [extracellular space] <-> Glycyl-L-asparagine [periplasm] | several | - | - | -
Glycyl-L-asparagine transport via ABC system, periplasmatic | ATP [cytosol] + Glycyl-L-asparagine [periplasm] + Water [cytosol] -> ADP [cytosol] + Glycyl-L-asparagine [cytosol] + proton [cytosol] + hydrogenphosphate [cytosol] | several | - | - | -
Glycyl-L-aspartate diffusion extracellular to periplasm | Glycyl-L-aspartate [extracellular space] <-> Glycyl-L-aspartate [periplasm] | several | - | - | -
Glycyl-L-aspartate transport via ABC system, periplasmatic | ATP [cytosol] + Glycyl-L-aspartate [periplasm] + Water [cytosol] -> ADP [cytosol] + Glycyl-L-aspartate [cytosol] + proton [cytosol] + hydrogenphosphate [cytosol] | several | - | - | -
glycine betaine diffusion extracellular to periplasm | glycine betaine [extracellular space] <-> glycine betaine [periplasm] | several | - | - | -
Glycine betaine transport via ABC system, periplasmatic | ATP [cytosol] + glycine betaine [periplasm] + Water [cytosol] -> ADP [cytosol] + glycine betaine [cytosol] + proton [cytosol] + hydrogenphosphate [cytosol] | several | - | - | -